Pathway: Microbial metabolism in diverse environments - Phoenix dactylifera (date palm) (part 1 of 2)
KEGG pathway pda01120
Organism: Phoenix dactylifera (date palm) (Eukaryotes > Plants > Monocots > Palm family)
Projected from a reference pathway through KEGG orthologs, so not all of it need apply to this organism.
Class: Pathway map

[Reductive pentose phosphate cycle (Calvin cycle) (module M00165, complete in this genome)]
Step 1: CO2 + D-Ribulose 1,5-bisphosphate <=> 3-Phospho-D-glycerate. D-Ribulose 1,5-bisphosphate + CO2 + H2O <=> 2 3-Phospho-D-glycerate (R00024, EC 4.1.1.39). Catalysed by ribulose-bisphosphate carboxylase large chain: rbcL (8890518); ribulose-bisphosphate carboxylase small chain: 103712908, 103717112, 103719573.
Step 2: 3-Phospho-D-glycerate <=> 3-Phospho-D-glyceroyl phosphate. ATP + 3-Phospho-D-glycerate <=> ADP + 3-Phospho-D-glyceroyl phosphate (R01512, EC 2.7.2.3). Catalysed by phosphoglycerate kinase: 103696938, 103704546, 103713177, 103718791, 103721309, 120104000.
Step 3: 3-Phospho-D-glyceroyl phosphate <=> D-Glyceraldehyde 3-phosphate. D-Glyceraldehyde 3-phosphate + Orthophosphate + NAD+ <=> 3-Phospho-D-glyceroyl phosphate + NADH + H+ (R01061, EC 1.2.1.12). Catalysed by glyceraldehyde 3-phosphate dehydrogenase (phosphorylating): 103696512, GAPCP-2 (103699007), 103699110, 103711177, 103714477, 103715181, 103715182, 103721255. Alternatively: D-Glyceraldehyde 3-phosphate + Orthophosphate + NADP+ <=> 3-Phospho-D-glyceroyl phosphate + NADPH + H+ (R01063, EC 1.2.1.13). Catalysed by glyceraldehyde-3-phosphate dehydrogenase (NADP+) (phosphorylating): GAPB (103704929), 103712351.
Step 4: D-Glyceraldehyde 3-phosphate <=> Glycerone phosphate (R01015, EC 5.3.1.1). Catalysed by triosephosphate isomerase (TIM): 103703497, 103706349, 103714060, 103716485, 103721989.
Step 5: D-Glyceraldehyde 3-phosphate + Glycerone phosphate <=> D-Fructose 1,6-bisphosphate. D-Fructose 1,6-bisphosphate <=> Glycerone phosphate + D-Glyceraldehyde 3-phosphate (R01068, EC 4.1.2.13). Catalysed by fructose-bisphosphate aldolase, class I: 103695602, 103701278, 103702365, 103703210, 103712472, 103714462, 108511071, 120107693, 120107808.
Step 6: D-Fructose 1,6-bisphosphate <=> D-Fructose 6-phosphate. D-Fructose 1,6-bisphosphate + H2O <=> D-Fructose 6-phosphate + Orthophosphate (R00762, EC 3.1.3.11). Catalysed by fructose-1,6-bisphosphatase I: 103704352, 103710102, 103718756, HCEF1 (103722531).
Step 7: D-Fructose 6-phosphate + D-Glyceraldehyde 3-phosphate <=> D-Erythrose 4-phosphate + D-Xylulose 5-phosphate (R01067, EC 2.2.1.1). Catalysed by transketolase: 103717394, 103719448, 103723776, 120108539.
Step 8: D-Erythrose 4-phosphate + Glycerone phosphate <=> Sedoheptulose 1,7-bisphosphate. Sedoheptulose 1,7-bisphosphate <=> Glycerone phosphate + D-Erythrose 4-phosphate (R01829, EC 4.1.2.13). Catalysed by fructose-bisphosphate aldolase, class I: 103695602, 103701278, 103702365, 103703210, 103712472, 103714462, 108511071, 120107693, 120107808.
Step 9: From the product of step 7: D-Erythrose 4-phosphate + D-Fructose 6-phosphate <=> Sedoheptulose 7-phosphate + D-Glyceraldehyde 3-phosphate. Sedoheptulose 7-phosphate + D-Glyceraldehyde 3-phosphate <=> D-Erythrose 4-phosphate + D-Fructose 6-phosphate (R08575, EC 2.2.1.2). Catalysed by transaldolase: 103696573, 103696994, 103697961, 103698171, 103705163, 103710713, 120111378.
Step 10: From the product of step 8: Sedoheptulose 1,7-bisphosphate <=> Sedoheptulose 7-phosphate. Sedoheptulose 1,7-bisphosphate + H2O <=> Sedoheptulose 7-phosphate + Orthophosphate (R01845, EC 3.1.3.37). Catalysed by sedoheptulose-bisphosphatase: 103695496, 103704063, 120108850.
Step 11: Sedoheptulose 7-phosphate + D-Glyceraldehyde 3-phosphate <=> D-Ribose 5-phosphate + D-Xylulose 5-phosphate (R01641, EC 2.2.1.1). Catalysed by transketolase: 103717394, 103719448, 103723776, 120108539.
Step 12: D-Ribose 5-phosphate <=> D-Ribulose 5-phosphate (R01056, EC 5.3.1.6). Catalysed by ribose 5-phosphate isomerase A: EMB3119 (103713371), 103716826, 103719009, 103719901, 103721353.
Step 13: From the product of step 11: D-Xylulose 5-phosphate <=> D-Ribulose 5-phosphate. D-Ribulose 5-phosphate <=> D-Xylulose 5-phosphate (R01529, EC 5.1.3.1). Catalysed by ribulose-phosphate 3-epimerase: RPE (103700230), 103710577.
Step 14: D-Ribulose 5-phosphate <=> D-Ribulose 1,5-bisphosphate. ATP + D-Ribulose 5-phosphate <=> ADP + D-Ribulose 1,5-bisphosphate (R01523, EC 2.7.1.19). Catalysed by phosphoribulokinase: PRK (103706299), 103720990, 103723861, 120110784.

[Pentose phosphate pathway (Pentose phosphate cycle) (module M00004, complete in this genome)]
Step 1: beta-D-Glucose 6-phosphate <=> D-Glucono-1,5-lactone 6-phosphate. beta-D-Glucose 6-phosphate + NADP+ <=> D-Glucono-1,5-lactone 6-phosphate + NADPH + H+ (R02736, EC 1.1.1.363, 1.1.1.49). Catalysed by glucose-6-phosphate 1-dehydrogenase: 103695560, 103699013, G6PD4 (103700942), 103707846, 103723314. Alternatively: beta-D-Glucose 6-phosphate + NAD+ <=> D-Glucono-1,5-lactone 6-phosphate + NADH + H+ (R10907, EC 1.1.1.363). Catalysed by glucose-6-phosphate 1-dehydrogenase: 103695560, 103699013, G6PD4, 103707846, 103723314.
Step 2: D-Glucono-1,5-lactone 6-phosphate <=> 6-Phospho-D-gluconate. D-Glucono-1,5-lactone 6-phosphate + H2O <=> 6-Phospho-D-gluconate (R02035, EC 3.1.1.31). Catalysed by 6-phosphogluconolactonase: 103696103, 103697129, 103697284, EMB2024 (103722058), 103723374, 120109039.
Step 3: 6-Phospho-D-gluconate <=> D-Ribulose 5-phosphate. 6-Phospho-D-gluconate + NADP+ <=> D-Ribulose 5-phosphate + CO2 + NADPH + H+ (R01528, EC 1.1.1.44). Catalysed by 6-phosphogluconate dehydrogenase: 103706264, 103717122, 103718335, 103722557. Alternatively: 6-Phospho-D-gluconate + NAD+ <=> D-Ribulose 5-phosphate + CO2 + NADH + H+ (R10221, EC 1.1.1.343). Catalysed by 6-phosphogluconate dehydrogenase: 103706264, 103717122, 103718335, 103722557.
Step 4: D-Ribulose 5-phosphate <=> D-Xylulose 5-phosphate. Reaction R01529 (RPE, 103710577), as in step 13 of module M00165.
Step 5: From the product of step 3: D-Ribulose 5-phosphate <=> D-Ribose 5-phosphate. Reaction R01056 (EMB3119, 103716826, 103719009, 103719901, 103721353), as in step 12 of module M00165.
Step 6: D-Ribose 5-phosphate + D-Xylulose 5-phosphate <=> Sedoheptulose 7-phosphate + D-Glyceraldehyde 3-phosphate. Reaction R01641 (103717394, 103719448, 103723776, 120108539), as in step 11 of module M00165.
Step 7: Sedoheptulose 7-phosphate + D-Glyceraldehyde 3-phosphate <=> D-Erythrose 4-phosphate + D-Fructose 6-phosphate. Reaction R08575 (103696573, 103696994, 103697961, 103698171, 103705163, 103710713, 120111378), as in step 9 of module M00165.
Step 8: D-Erythrose 4-phosphate + D-Xylulose 5-phosphate <=> D-Fructose 6-phosphate + D-Glyceraldehyde 3-phosphate. Reaction R01067 (103717394, 103719448, 103723776, 120108539), as in step 7 of module M00165.
Step 9: D-Fructose 6-phosphate <=> alpha-D-Glucose 6-phosphate. alpha-D-Glucose 6-phosphate <=> D-Fructose 6-phosphate (R13199, EC 5.3.1.9). Catalysed by glucose-6-phosphate isomerase: 103702710, PGI1 (103722295).
Step 10: alpha-D-Glucose 6-phosphate <=> beta-D-Glucose 6-phosphate (R02739, EC 5.1.3.15, 5.3.1.9). Catalysed by glucose-6-phosphate 1-epimerase: 103701526, 103707075, 103708356, 103712718; glucose-6-phosphate isomerase: 103702710, PGI1.

[C4-dicarboxylic acid cycle, NAD - malic enzyme type (module M00171, complete in this genome)]
Step 1: Phosphoenolpyruvate <=> Oxaloacetate. Orthophosphate + Oxaloacetate <=> H2O + Phosphoenolpyruvate + CO2 (R00345, EC 4.1.1.31). Catalysed by phosphoenolpyruvate carboxylase: 103701209, PPC4 (103705833), 103709462, 103724317.
Step 2: Oxaloacetate <=> L-Aspartate. L-Aspartate + 2-Oxoglutarate <=> Oxaloacetate + L-Glutamate (R00355, EC 2.6.1.1). Catalysed by aspartate aminotransferase, cytoplasmic: 103706860; aspartate aminotransferase, mitochondrial: ASP1 (103707010).
Step 3: L-Aspartate <=> Oxaloacetate. Reaction R00355 (103706860, ASP1), as in step 2 of module M00171.
Step 4: Oxaloacetate <=> (S)-Malate. (S)-Malate + NAD+ <=> Oxaloacetate + NADH + H+ (R00342, EC 1.1.1.37). Catalysed by malate dehydrogenase: 103708443, 103718268; malate dehydrogenase: 103698943, 103703073, 103705350, 103705712, 103716396, 103718721, 103718807.
Step 5: (S)-Malate <=> Pyruvate. (S)-Malate + NAD+ <=> Pyruvate + CO2 + NADH + H+ (R00214, EC 1.1.1.39). Catalysed by malate dehydrogenase (decarboxylating): NAD-ME1 (103704635), NAD-ME2 (103712115).
Step 6: Pyruvate <=> L-Alanine. L-Alanine + 2-Oxoglutarate <=> Pyruvate + L-Glutamate (R00258, EC 2.6.1.2). Catalysed by alanine transaminase: 103702613, 103712579, 103714861; glutamate--glyoxylate aminotransferase: 103707141, 103717660.
Step 7: L-Alanine <=> Pyruvate. Reaction R00258 (103702613, 103712579, 103714861, 103707141, 103717660), as in step 6 of module M00171.
Step 8: Pyruvate <=> Phosphoenolpyruvate. ATP + Pyruvate + Orthophosphate <=> AMP + Phosphoenolpyruvate + Diphosphate (R00206, EC 2.7.9.1). Catalysed by pyruvate, orthophosphate dikinase: 103710936, 103710937.

[C4-dicarboxylic acid cycle, NADP - malic enzyme type (module M00172, complete in this genome)]
Step 1: Phosphoenolpyruvate <=> Oxaloacetate. Reaction R00345 (103701209, PPC4, 103709462, 103724317), as in step 1 of module M00171.
Step 2: Oxaloacetate <=> (S)-Malate. (S)-Malate + NADP+ <=> Oxaloacetate + NADPH + H+ (R00343, EC 1.1.1.82). Catalysed by malate dehydrogenase (NADP+): 103705497.
Step 3: (S)-Malate <=> Pyruvate + CO2. (S)-Malate + NADP+ <=> Pyruvate + CO2 + NADPH + H+ (R00216, EC 1.1.1.40). Catalysed by malate dehydrogenase (oxaloacetate-decarboxylating)(NADP+): 103708340, 103710233, 103721894.
Step 4: Pyruvate <=> Phosphoenolpyruvate. Reaction R00206 (103710936, 103710937), as in step 8 of module M00171.

[Assimilatory nitrate reduction, nitrate => ammonia (module M00531, complete in this genome)]
Step 1: Nitrate <=> Nitrite. Nitrite + NAD+ + H2O <=> Nitrate + NADH + H+ (R00794, EC 1.7.1.1, 1.7.1.2). Catalysed by nitrate reductase (NAD(P)H): 103710540, 120108364. Alternatively: Nitrite + NADP+ + H2O <=> Nitrate + NADPH + H+ (R00796, EC 1.7.1.2, 1.7.1.3). Catalysed by nitrate reductase (NAD(P)H): 103710540, 120108364.
Step 2: Nitrite <=> Ammonia. Ammonia + 2 H2O + 6 Oxidized ferredoxin <=> Nitrite + 6 Reduced ferredoxin + 6 H+ (R00790, EC 1.7.7.1). Catalysed by ferredoxin-nitrite reductase: NIR1 (103698157).

[Further reactions]
  Acetyl-CoA <=> Malonyl-CoA. ATP + Acetyl-CoA + HCO3- <=> ADP + Orthophosphate + Malonyl-CoA (R00742, EC 6.4.1.2). Catalysed by acetyl-CoA carboxylase, biotin carboxylase subunit: 103713133, 103715544; acetyl-CoA carboxylase carboxyl transferase subunit alpha: 103698436, CAC3 (103713725), 103719410; acetyl-CoA carboxylase carboxyl transferase subunit beta: 120111493, accD (8890519); acetyl-CoA carboxylase biotin carboxyl carrier protein: 103709279, 103718185, 120113239; acetyl-CoA carboxylase / biotin carboxylase 1: 103717213.
  3-Hydroxypropionyl-CoA <=> Propenoyl-CoA. 3-Hydroxypropionyl-CoA <=> Propenoyl-CoA + H2O (R03045, EC 4.2.1.17). Catalysed by enoyl-CoA hydratase: 103701002, ECHIA (120107897).
  Succinate <=> Fumarate. Quinone + Succinate <=> Hydroquinone + Fumarate (R02164, EC 1.3.5.1). Catalysed by succinate dehydrogenase (ubiquinone) flavoprotein subunit: 103702714, 103705389; succinate dehydrogenase (ubiquinone) iron-sulfur subunit: 103712445, 103714459; succinate dehydrogenase (ubiquinone) subunit 4: 103705089.
  Fumarate <=> (S)-Malate. (S)-Malate <=> Fumarate + H2O (R01082, EC 4.2.1.2). Catalysed by fumarate hydratase, class II: 103707932, 120105686.
  Succinate semialdehyde <=> 4-Hydroxybutanoic acid. 4-Hydroxybutanoic acid + NADP+ <=> Succinate semialdehyde + H+ + NADPH (R09281, EC 1.1.1.-). Catalysed by glyoxylate/succinic semialdehyde reductase: 103715594, GLYR2 (103720146).
  Crotonoyl-CoA <=> (S)-3-Hydroxybutanoyl-CoA. (S)-3-Hydroxybutanoyl-CoA <=> Crotonoyl-CoA + H2O (R03026, EC 4.2.1.17). Catalysed by enoyl-CoA hydratase: 103701002, ECHIA.
  Acetoacetyl-CoA <=> Acetyl-CoA. 2 Acetyl-CoA <=> CoA + Acetoacetyl-CoA (R00238, EC 2.3.1.9). Catalysed by acetyl-CoA C-acetyltransferase: 103701964, 103722484.
  2-Oxoglutarate <=> Isocitrate. Isocitrate + NADP+ <=> 2-Oxoglutarate + CO2 + NADPH + H+ (R00267, EC 1.1.1.42). Catalysed by isocitrate dehydrogenase: 103702977, 103713328, 103723130.
  Isocitrate <=> cis-Aconitate. Isocitrate <=> cis-Aconitate + H2O (R01900, EC 4.2.1.3). Catalysed by aconitate hydratase: 103703821, 103714530, 103717623, 120108381.
  cis-Aconitate <=> Citrate. Citrate <=> cis-Aconitate + H2O (R01325, EC 4.2.1.3). Catalysed by aconitate hydratase: 103703821, 103714530, 103717623, 120108381.
  Citrate <=> Acetyl-CoA. ATP + Citrate + CoA <=> ADP + Orthophosphate + Acetyl-CoA + Oxaloacetate (R00352, EC 2.3.3.8). Catalysed by ATP citrate (pro-S)-lyase: 103698046, 103700998, 103720655, 103721016, 103721595, 103723127, 120105672, 120107900.
  Oxaloacetate + Acetyl-CoA <=> Citrate. Citrate + CoA <=> Acetyl-CoA + H2O + Oxaloacetate (R00351, EC 2.3.3.1). Catalysed by citrate synthase: 103702283, 103710265, 103718421, 103723409.
  Isocitrate <=> Oxalosuccinate. Isocitrate + NADP+ <=> Oxalosuccinate + NADPH + H+ (R01899, EC 1.1.1.42). Catalysed by isocitrate dehydrogenase: 103702977, 103713328, 103723130.
  Oxalosuccinate <=> 2-Oxoglutarate. Oxalosuccinate <=> 2-Oxoglutarate + CO2 (R00268, EC 1.1.1.42). Catalysed by isocitrate dehydrogenase: 103702977, 103713328, 103723130.
  2-Oxoglutarate <=> L-Glutamate. L-Glutamate + NADP+ + H2O <=> 2-Oxoglutarate + Ammonia + NADPH + H+ (R00248, EC 1.4.1.3, 1.4.1.4). Catalysed by glutamate dehydrogenase (NAD(P)+): 103704616, 103710782, 103718373, 103723038; glutamate dehydrogenase (NADP+): 103712938, 103719209.
  Glycine <=> L-Serine. 5,10-Methylenetetrahydrofolate + Glycine + H2O <=> Tetrahydrofolate + L-Serine (R00945, EC 2.1.2.1). Catalysed by glycine hydroxymethyltransferase: 103696913, SHM7 (103701327), 103702634, 103717174, 103719953, 103721738.
  L-Serine <=> Hydroxypyruvate. L-Serine + Glyoxylate <=> Hydroxypyruvate + Glycine (R00588, EC 2.6.1.45). Catalysed by alanine-glyoxylate transaminase / serine-glyoxylate transaminase / serine-pyruvate transaminase: AGT (103723389).
  Hydroxypyruvate <=> D-Glycerate. D-Glycerate + NAD+ <=> Hydroxypyruvate + NADH + H+ (R01388, EC 1.1.1.29, 1.1.1.81). Catalysed by glycerate dehydrogenase: 103719601, 103721138; glyoxylate/hydroxypyruvate reductase: 103697093, 103702799, 103702800.
  2-Phospho-D-glycerate <=> Phosphoenolpyruvate. 2-Phospho-D-glycerate <=> Phosphoenolpyruvate + H2O (R00658, EC 4.2.1.11). Catalysed by enolase 1/2/3: 103698430, ENO1 (103701678), 103708238, 103713403, ENOC (103713715).
  5-Carboxy-2-pentenoyl-CoA <=> (3S)-3-Hydroxyadipyl-CoA. 5-Carboxy-2-pentenoyl-CoA + H2O <=> (3S)-3-Hydroxyadipyl-CoA (R06942, EC 4.2.1.17). Catalysed by enoyl-CoA hydratase: 103701002, ECHIA.
  (3S)-3-Hydroxyadipyl-CoA <=> 3-Oxoadipyl-CoA. (3S)-3-Hydroxyadipyl-CoA + NAD+ <=> 3-Oxoadipyl-CoA + NADH + H+ (R06941, EC 1.1.1.157). Catalysed by 3-hydroxybutyryl-CoA dehydrogenase: 103721940.
  Acetate <=> Acetyl-CoA. ATP + Acetate + CoA <=> AMP + Diphosphate + Acetyl-CoA (R00235, EC 6.2.1.1). Catalysed by acetyl-CoA synthetase: ACS (103722325), 103723364; acetate/butyrate---CoA ligase: 103700954, 103704643.
  Formate + Tetrahydrofolate <=> 10-Formyltetrahydrofolate. Tetrahydrofolate + Formate + ATP <=> ADP + Orthophosphate + 10-Formyltetrahydrofolate (R00943, EC 6.3.4.3). Catalysed by formate--tetrahydrofolate ligase: 103706824, THFS (120112360).
  5,10-Methylenetetrahydrofolate <=> 5-Methyltetrahydrofolate. 5-Methyltetrahydrofolate + NAD+ <=> 5,10-Methylenetetrahydrofolate + NADH + H+ (R07168, EC 1.5.1.54). Catalysed by methylenetetrahydrofolate reductase (NADH): 103705899, 103708994, 103717892.
  (2R)-3-Sulfolactate <=> 3-Sulfopyruvate. (2R)-3-Sulfolactate + NAD+ <=> 3-Sulfopyruvate + NADH + H+ (R07136, EC 1.1.1.37). Catalysed by malate dehydrogenase: 103708443, 103718268; malate dehydrogenase: 103698943, 103703073, 103705350, 103705712, 103716396, 103718721, 103718807.
  L-Aspartate <=> 4-Phospho-L-aspartate. ATP + L-Aspartate <=> ADP + 4-Phospho-L-aspartate (R00480, EC 2.7.2.4). Catalysed by aspartate kinase: 103696968, 103707814; bifunctional aspartokinase / homoserine dehydrogenase 1: 103715905.
  4-Phospho-L-aspartate <=> L-Aspartate 4-semialdehyde. L-Aspartate 4-semialdehyde + Orthophosphate + NADP+ <=> 4-Phospho-L-aspartate + NADPH + H+ (R02291, EC 1.2.1.11). Catalysed by aspartate-semialdehyde dehydrogenase: 103707772, 103723747, 120113233.
  3-Oxopropanoate <=> Acetyl-CoA. 3-Oxopropanoate + CoA + NAD+ <=> Acetyl-CoA + CO2 + NADH + H+ (R00705, EC 1.2.1.18, 1.2.1.27). Catalysed by malonate-semialdehyde dehydrogenase (acetylating) / methylmalonate-semialdehyde dehydrogenase: ALDH6B2 (103710193).
  3-Oxopropanoate <=> Acetyl-CoA. 3-Oxopropanoate + CoA + NADP+ <=> Acetyl-CoA + CO2 + NADPH + H+ (R00706, EC 1.2.1.18). Catalysed by malonate-semialdehyde dehydrogenase (acetylating) / methylmalonate-semialdehyde dehydrogenase: ALDH6B2.
  D-Fructose 6-phosphate <=> D-Fructose 1,6-bisphosphate. ATP + D-Fructose 6-phosphate <=> ADP + D-Fructose 1,6-bisphosphate (R00756, EC 2.7.1.11). Catalysed by 6-phosphofructokinase 1: 103698768, 103698925, 103701533, 103710219, 103711028, 103711210, 103714334, 103716412.
  Oxaloacetate <=> Phosphoenolpyruvate. ATP + Oxaloacetate <=> ADP + Phosphoenolpyruvate + CO2 (R00341, EC 4.1.1.49). Catalysed by phosphoenolpyruvate carboxykinase (ATP): 103703981, 103708389.
  Sulfate <=> Adenylyl sulfate. ATP + Sulfate <=> Diphosphate + Adenylyl sulfate (R00529, EC 2.7.7.4). Catalysed by 3'-phosphoadenosine 5'-phosphosulfate synthase: 103715436, 103716358, 103720197.
  Adenylyl sulfate <=> 3'-Phosphoadenylyl sulfate. ATP + Adenylyl sulfate <=> ADP + 3'-Phosphoadenylyl sulfate (R00509, EC 2.7.1.25). Catalysed by adenylylsulfate kinase: 103705309, APK3 (103716471), 103720754; 3'-phosphoadenosine 5'-phosphosulfate synthase: 103715436, 103716358, 103720197.
  Sulfite <=> Hydrogen sulfide. Hydrogen sulfide + 6 Oxidized ferredoxin + 3 H2O <=> Sulfite + 6 Reduced ferredoxin + 6 H+ (R00859, EC 1.8.7.1). Catalysed by sulfite reductase (ferredoxin): 103704565, 103722261.
  Acetaldehyde <=> Acetate. Acetaldehyde + NAD+ + H2O <=> Acetate + NADH + H+ (R00710, EC 1.2.1.3). Catalysed by aldehyde dehydrogenase (NAD+): ALDH3H1 (103701342), 103701633, 103710055, 103710071, ALDH3F1 (103717123); aldehyde dehydrogenase family 7 member A1: ALDH7B4 (103709342).
  Glycolate <=> Glyoxylate. Glycolate + NADP+ <=> Glyoxylate + NADPH + H+ (R00465, EC 1.1.1.79). Catalysed by glyoxylate/hydroxypyruvate reductase: 103697093, 103702799, 103702800; glyoxylate/succinic semialdehyde reductase: 103715594, GLYR2.
  Glycolate <=> Glyoxylate. Glycolate + Oxygen <=> Glyoxylate + Hydrogen peroxide (R00475, EC 1.1.3.15). Catalysed by (S)-2-hydroxy-acid oxidase: 103697143, 103699022, 103705751, 103714819, 120113291.
  Glycolate <=> Glyoxylate. Glycolate + NAD+ <=> Glyoxylate + NADH + H+ (R00717, EC 1.1.1.29). Catalysed by glycerate dehydrogenase: 103719601, 103721138.
  3-Hydroxypropanoate <=> 3-Oxopropanoate. 3-Hydroxypropanoate + NAD+ <=> 3-Oxopropanoate + NADH + H+ (R01608, EC 1.1.1.59). Catalysed by 3-hydroxyisobutyrate/3-hydroxypropionate dehydrogenase: 103713826.
  Succinate <=> Succinyl-CoA. ITP + Succinate + CoA <=> IDP + Orthophosphate + Succinyl-CoA (R00727, EC 6.2.1.4). Catalysed by succinyl-CoA synthetase alpha subunit: 103706618, 103712074; succinyl-CoA synthetase beta subunit: 103703918, 103717591.
  Fumarate + Acetoacetate <=> 4-Fumarylacetoacetate. Acetoacetate + Fumarate <=> 4-Fumarylacetoacetate + H2O (R01364, EC 3.7.1.2). Catalysed by fumarylacetoacetase: 103696723.
  (S)-Malate <=> Glyoxylate. (S)-Malate + CoA <=> Acetyl-CoA + H2O + Glyoxylate (R00472, EC 2.3.3.9). Catalysed by malate synthase: MLS (103715867).
  Pyruvate <=> Phosphoenolpyruvate. ATP + Pyruvate <=> ADP + Phosphoenolpyruvate (R00200, EC 2.7.1.40). Catalysed by pyruvate kinase: 103696956, 103697737, 103697995, 103701052, 103702963, 103703602, 103704517, PKP3 (103704679), 103704838, 103705348, 103706194, 103706435, 103708366, 103709122, 103709649, 103714797, 103716164, 103716417, 120104943, 120110286.
  Pyruvate <=> Acetyl-CoA. Pyruvate + CoA + NAD+ <=> Acetyl-CoA + CO2 + NADH + H+ (R00209, EC 1.2.1.104). Catalysed by pyruvate dehydrogenase E1 component subunit alpha: 103697388, 103699826, 103710000, 103719035; pyruvate dehydrogenase E1 component subunit beta: 103695744, 103707828, MAB1 (103715316), 103723434; dihydrolipoyl dehydrogenase: 103697276, 103719803, 103720644, MTLPD2 (103723723); pyruvate dehydrogenase E2 component (dihydrolipoyllysine-residue acetyltransferase): 103701371, LTA3 (103705895), 103713811, LTA2 (103715330), 103715793, 103721803, 120109123.
  (S)-3-Hydroxybutanoyl-CoA <=> Acetoacetyl-CoA. (S)-3-Hydroxybutanoyl-CoA + NADP+ <=> Acetoacetyl-CoA + NADPH + H+ (R01976, EC 1.1.1.157). Catalysed by 3-hydroxybutyryl-CoA dehydrogenase: 103721940.
  L-Glutamate <=> L-Glutamine. 2 L-Glutamate + 2 Oxidized ferredoxin <=> L-Glutamine + 2-Oxoglutarate + 2 Reduced ferredoxin + 2 H+ (R00021, EC 1.4.7.1). Catalysed by glutamate synthase (ferredoxin): 103701654, 103716926.
  L-Glutamate <=> L-Glutamine. 2 L-Glutamate + NAD+ <=> L-Glutamine + 2-Oxoglutarate + NADH + H+ (R00093, EC 1.4.1.14). Catalysed by glutamate synthase (NADH): 103708325, GLT1 (103713334).
  L-Glutamate <=> 2-Oxoglutarate. L-Glutamate + NAD+ + H2O <=> 2-Oxoglutarate + Ammonia + NADH + H+ (R00243, EC 1.4.1.3). Catalysed by glutamate dehydrogenase (NAD(P)+): 103704616, 103710782, 103718373, 103723038.
